Histidine metabolism in Escherichia coli P0301867 4
Subsystem of AGORA2 Escherichia coli P0301867 4, a genome-scale metabolic model of Escherichia coli P0301867 4, version 2.01. It holds 12 reactions and 8 genes.

1. ATP phosphoribosyltransferase (ATPPRT), EC 2.4.2.17
   ATP + 5-Phospho-alpha-D-ribose 1-diphosphate → Diphosphate + 1-(5-Phosphoribosyl)-ATP  (cytosol)
   Genes: 1116068.3.2540_1.peg
   MetaNetX MNXR68424

2. phosphoribosyl-ATP pyrophosphatase (PRATPP), EC 3.6.1.31
   H2O + 1-(5-Phosphoribosyl)-ATP → H+ + Diphosphate + 1-(5-Phosphoribosyl)-AMP  (cytosol)
   Genes: 1116068.3.2547_5_4.peg
   MetaNetX MNXR4426

3. phosphoribosyl-AMP cyclohydrolase (PRAMPC), EC 3.5.4.19
   H2O + 1-(5-Phosphoribosyl)-AMP → 1-(5-Phosphoribosyl)-5-[(5-phosphoribosylamino)methylideneamino]imidazole-4-carboxamide  (cytosol)
   Genes: 1116068.3.2547_5_4.peg
   MetaNetX MNXR4424

4. 1-(5-phosphoribosyl)-5-[(5-phosphoribosylamino)methylideneamino)imidazole-4-carboxamide isomerase (PRMICI), EC 5.3.1.16
   1-(5-Phosphoribosyl)-5-[(5-phosphoribosylamino)methylideneamino]imidazole-4-carboxamide ⇌ 5-[(5-phospho-1-deoxyribulos-1-ylamino)methylideneamino]-1-(5-phosphoribosyl)imidazole-4-carboxamide  (cytosol)
   Genes: 1116068.3.2545_6.peg
   MetaNetX MNXR4439

5. Imidazole-glycerol-3-phosphate synthase (IG3PS), EC 2.4.2.-
   L-glutamine + 5-[(5-phospho-1-deoxyribulos-1-ylamino)methylideneamino]-1-(5-phosphoribosyl)imidazole-4-carboxamide → 5-Amino-1-(5-Phospho-D-ribosyl)imidazole-4-carboxamide + D-erythro-1-(Imidazol-4-yl)glycerol 3-phosphate + L-glutamate + H+  (cytosol)
   Genes: 1116068.3.2544_7.peg
   MetaNetX MNXR31741

6. imidazoleglycerol-phosphate dehydratase (IGPDH), EC 4.2.1.19
   D-erythro-1-(Imidazol-4-yl)glycerol 3-phosphate → H2O + 3-(Imidazol-4-yl)-2-oxopropyl phosphate  (cytosol)
   Genes: 1116068.3.2543_11_8.peg
   MetaNetX MNXR3090

7. Histidinol-phosphate aminotransferase (EC 2.6.1.9) (HSTPTr)
   2-Oxoglutarate + L-Histidinol phosphate ⇌ L-glutamate + 3-(Imidazol-4-yl)-2-oxopropyl phosphate  (cytosol)
   Genes: 1116068.3.2542_9.peg
   MetaNetX MNXR31722

8. histidinol-phosphatase (HISTP), EC 3.1.3.15
   H2O + L-Histidinol phosphate → L-Histidinol + phosphate  (cytosol)
   Genes: 1116068.3.2543_11_8.peg
   MetaNetX MNXR2969

9. histidinol dehydrogenase (HISTD), EC 1.1.1.23
   H2O + L-Histidinol + 2 NAD+ → 3 H+ + L-histidine + 2 NADH  (cytosol)
   Genes: 1116068.3.2541_15.peg
   MetaNetX MNXR2968

10. L-histidinol:NAD+ oxidoreductase (HISTDOX)
   L-Histidinol + NAD+ ⇌ H+ + L-Histidinal + NADH  (cytosol)
   Genes: ECP03018674_RS12960
   MetaNetX MNXR58251

11. L-histidinal:NAD+ oxidoreductase (HISTLOX)
   H2O + L-Histidinal + NAD+ → 2 H+ + L-histidine + NADH  (cytosol)
   Genes: ECP03018674_RS12960
   MetaNetX MNXR59227

12. iad[c] amidohydrolase (INHINDH), EC 3.5.1.4
   H2O + Indole-3-acetamide → indole-3-acetate + Ammonium  (cytosol)
   MetaNetX MNXR81679

Genes: 1116068.3.2540_1.peg, 1116068.3.2541_15.peg, ECP03018674_RS12960, 1116068.3.2543_11_8.peg, 1116068.3.2542_9.peg, 1116068.3.2544_7.peg, 1116068.3.2547_5_4.peg, 1116068.3.2545_6.peg